A KEGG organism pathway
Organism: Achromobacter xylosoxidans NBRC 15126 = ATCC 27061 (Prokaryotes > Bacteria > Betaproteobacteria > Achromobacter)
Projected from a reference pathway through KEGG orthologs, so not all of it need apply to this organism.
Only part of this genome's gene assignments is listed here.

[Reaction sequence 1 (genes listed for only part of it)]
1. L-Aspartate => 4-Phospho-L-aspartate. Reaction R00480.
2. 4-Phospho-L-aspartate => L-Aspartate 4-semialdehyde. Reaction R02291.
3. L-Aspartate 4-semialdehyde => (2S,4S)-4-Hydroxy-2,3,4,5-tetrahydrodipicolinate. L-Aspartate 4-semialdehyde + Pyruvate <=> (2S,4S)-4-Hydroxy-2,3,4,5-tetrahydrodipicolinate + H2O (R10147, EC 4.3.3.7). Catalysed by 4-hydroxy-tetrahydrodipicolinate synthase: AX27061_5201, AX27061_5941.
4. (2S,4S)-4-Hydroxy-2,3,4,5-tetrahydrodipicolinate => 2,3,4,5-Tetrahydrodipicolinate. Reaction R04198 or R04199.
5. 2,3,4,5-Tetrahydrodipicolinate => N-Succinyl-2-L-amino-6-oxoheptanedioate. Reaction R04365.
6. N-Succinyl-2-L-amino-6-oxoheptanedioate <=> N-Succinyl-LL-2,6-diaminoheptanedioate. N-Succinyl-LL-2,6-diaminoheptanedioate + 2-Oxoglutarate <=> N-Succinyl-2-L-amino-6-oxoheptanedioate + L-Glutamate (R04475, EC 2.6.1.17). Catalysed by acetylornithine/N-succinyldiaminopimelate aminotransferase: AX27061_0086, AX27061_1869.
7. N-Succinyl-LL-2,6-diaminoheptanedioate => LL-2,6-Diaminoheptanedioate. N-Succinyl-LL-2,6-diaminoheptanedioate + H2O <=> Succinate + LL-2,6-Diaminoheptanedioate (R02734, EC 3.5.1.18). Catalysed by succinyl-diaminopimelate desuccinylase: AX27061_1547, AX27061_3831.
8. LL-2,6-Diaminoheptanedioate <=> meso-2,6-Diaminoheptanedioate (R02735, EC 5.1.1.7). Catalysed by diaminopimelate epimerase: AX27061_5862.
9. meso-2,6-Diaminoheptanedioate => L-Lysine. meso-2,6-Diaminoheptanedioate <=> L-Lysine + CO2 (R00451, EC 4.1.1.20). Catalysed by diaminopimelate decarboxylase: AX27061_1161, AX27061_3916, AX27061_5967.

[Further reactions]
* meso-2,6-Diaminoheptanedioate => UDP-N-acetylmuramoyl-L-alanyl-gamma-D-glutamyl-meso-2,6-diaminopimelate. ATP + UDP-N-acetylmuramoyl-L-alanyl-D-glutamate + meso-2,6-Diaminoheptanedioate <=> ADP + Orthophosphate + UDP-N-acetylmuramoyl-L-alanyl-gamma-D-glutamyl-meso-2,6-diaminopimelate (R02788, EC 6.3.2.13). Catalysed by MurE/MurF fusion protein: AX27061_0812.
* UDP-N-acetylmuramoyl-L-alanyl-gamma-D-glutamyl-meso-2,6-diaminopimelate => UDP-N-acetylmuramoyl-L-alanyl-D-glutamyl-6-carboxy-L-lysyl-D-alanyl-D-alanine. ATP + UDP-N-acetylmuramoyl-L-alanyl-gamma-D-glutamyl-meso-2,6-diaminopimelate + D-Alanyl-D-alanine <=> ADP + Orthophosphate + UDP-N-acetylmuramoyl-L-alanyl-D-glutamyl-6-carboxy-L-lysyl-D-alanyl-D-alanine (R04617, EC 6.3.2.10). Catalysed by MurE/MurF fusion protein: AX27061_0812.

This pathway is Lysine biosynthesis - Achromobacter xylosoxidans NBRC 15126 = ATCC 27061.
KEGG pathway axn00300
Class: Metabolism > Amino acid metabolism

[Modules complete in this genome]
* Lysine biosynthesis, succinyl-DAP pathway, aspartate => lysine (M00016)
